BiGGr 42897_88, a genome-scale metabolic model of Shigella flexneri 2a (genome 42897.88): subsystems with one or two reactions
The model file names no subsystems; reactions are grouped by the subsystem or pathway that their identifiers have in BiGG, VMH, KEGG or MetaCyc, so a group may be only a fragment of its pathway.

1. inorganic diphosphatase
   water + diphosphate(3-) → hydron + 2 hydrogenphosphate  (cytosol)
   Genes: KCNLKOCK_00240 or KCNLKOCK_00484 or KCNLKOCK_03577
Subsystem: Inorganic polyphosphates metabolism

1. malate dehydrogenase, EC 1.1.1.299, 1.1.1.37
   (S)-malate(2-) + NAD(1-) ⇌ hydron + NADH(2-) + oxaloacetate(2-)  (cytosol)
   Genes: KCNLKOCK_04646
Subsystem: Vitamins & Cofactor Biosynthesis

1. NAD diphosphatase, EC 3.6.1.22, 3.6.1.9
   water + NAD(1-) → adenosine 5'-monophosphate(2-) + 2 hydron + NMN(-)  (cytosol)
   Genes: KCNLKOCK_03790 or KCNLKOCK_00572
Subsystem: Nicotinate and nicotinamide metabolism

1. UDP-N-acetylglucosamine 1-carboxyvinyltransferase
   phosphonatoenolpyruvate + UDP-N-acetyl-alpha-D-glucosamine(2-) → hydrogenphosphate + UDP-N-acetyl-3-O-(1-carboxylatovinyl)-alpha-D-glucosamine(3-)  (cytosol)
   Genes: KCNLKOCK_04692
Subsystem: Cell Wall/Membrane/Envelope Metabolism

1. 6-hydroxymethyl-dihydropterin pyrophosphokinase
   2-amino-6-(hydroxymethyl)-7,8-dihydropteridin-4-ol + ATP(4-) → (2-amino-4-hydroxy-7,8-dihydropteridin-6-yl)methyl diphosphate(3-) + adenosine 5'-monophosphate(2-) + hydron  (cytosol)
   Genes: KCNLKOCK_03223
Subsystem: Folate biosynthesis

1. uricase, EC 1.7.3.3
   2 water + dioxygen + 7H-purine-2,6,8-triol → 1-(5-hydroxy-2-oxo-2,3-dihydroimidazol-4-yl)urea + carbon dioxide + hydrogen peroxide  (cytosol)
Subsystem: Nucleotides and nucleic acids

1. Phosphofructokinase
   ATP(4-) + D-tagatopyranose 1-phosphate(2-) → ADP(3-) + hydron + D-tagatofuranose 1,6-bisphosphate(4-)  (cytosol)
   Genes: KCNLKOCK_03879
Subsystem: Carbohydrate Metabolism

1. aspartate carbamoyltransferase, EC 2.1.3.2
   L-aspartate(1-) + carbamoyl phosphate(2-) → N-carbamoyl-L-aspartate(2-) + hydron + hydrogenphosphate  (cytosol)
   Genes: (KCNLKOCK_03596 and KCNLKOCK_03597) or KCNLKOCK_03597
Subsystem: Pyrimidine metabolism

1. threonine synthase
   water + O-phosphonato-L-homoserine(2-) → hydrogenphosphate + L-threonine zwitterion  (cytosol)
   Genes: KCNLKOCK_03352
2. histidinol-phosphatase
   water + L-histidinol phosphate(1-) → L-histidinol(1+) + hydrogenphosphate  (cytosol)
   Genes: KCNLKOCK_00976
Subsystem: Amino Acid Metabolism

1. a-galactosidase (melibiose), EC 3.2.1.20, 3.2.1.22
   water + melibiose → alpha-D-galactose + D-glucopyranose  (cytosol)
   Genes: KCNLKOCK_03743
Subsystem: Galactose metabolism

1. phosphoribosyl-AMP cyclohydrolase, EC 3.5.4.19
   water + 1-(5-phosphonato-beta-D-ribosyl)-5'-AMP(4-) → 1-(5-phospho-beta-D-ribosyl)-5-[(5-phospho-beta-D-ribosylamino)methylideneamino]imidazole-4-carboxamide(4-)  (cytosol)
   Genes: KCNLKOCK_00972
Subsystem: Amino acids and related molecules

1. catalase, EC 1.11.1.21, 1.11.1.6
   2 hydrogen peroxide → 2 water + dioxygen  (cytosol)
   Genes: KCNLKOCK_01662 or KCNLKOCK_03853
Subsystem: ROS Detoxification

1. gluconokinase, EC 2.7.1.12
   ATP(4-) + D-gluconate → 6-phosphonatooxy-D-gluconate + ADP(3-) + hydron  (cytosol)
   Genes: KCNLKOCK_04456
2. tartronate semialdehyde reductase, EC 1.1.1, 1.1.1.60
   2-hydroxy-3-oxopropanoate + hydron + NADH(2-) ⇌ D-glycerate + NAD(1-)  (cytosol)
   Genes: KCNLKOCK_04764
Subsystem: Carbohydrates and related molecules

1. Trans-aconitate methyltransferase, EC 2.1.1.144
   trans-aconitate(3-) + (S)-S-adenosyl-L-methionine → (2E)-3-(methoxycarbonyl)pent-2-enedioate(2-) + S-adenosyl-L-homocysteine zwitterion  (cytosol)
   Genes: KCNLKOCK_01570
2. aconitate isomerase (spontaneous), EC 5.3.3.7
   trans-aconitate(3-) ⇌ cis-aconitate(3-)  (cytosol)
   Genes: none (spontaneous)
Subsystem: Alternate Carbon

1. ATP maintenance requirement, EC 3.6.1.15, 3.6.1.3, 3.6.1.5
   ATP(4-) + water → ADP(3-) + hydron + hydrogenphosphate  (cytosol)
Subsystem: Biomass and maintenance functions

1. glutathione peridoxase, EC 1.11.1.9
   2 glutathionate(1-) + hydrogen peroxide → glutathione disulfide(2-) + 2 water  (cytosol)
   Genes: KCNLKOCK_01636
Subsystem: Glutathione metabolism

1. betaine-aldehyde dehydrogenase, EC 1.2.1.8
   betaine aldehyde + water + NAD(1-) → glycine betaine + 2 hydron + NADH(2-)  (cytosol)
   Genes: GAP
Subsystem: Glycine, serine and threonine metabolism

1. betaine-aldehyde dehydrogenase, EC 1.2.1.8
   betaine aldehyde + water + NADP(3-) → glycine betaine + 2 hydron + NADPH(4-)  (cytosol)
   Genes: GAP
Subsystem: Alternate Carbon and Nitrogen source, Amines and Polyamines Metabolism

1. choline dehydrogenase, EC 1.1.1, 1.1.1.1
   choline + NAD(1-) → betaine aldehyde + hydron + NADH(2-)  (cytosol)
   Genes: GAP
Subsystem: Other Amino Acid Metabolism

1. 3-oxoadipyl-CoA thiolase, EC 2.3.1.16, 2.3.1.174
   coenzyme A(4-) + 3-oxoadipyl-CoA(5-) → acetyl-CoA(4-) + succinyl-CoA(5-)  (cytosol)
   Genes: GAP
Subsystem: Benzoate degradation